Exchange and demand reactions in Plasmodium falciparum 3D7
Subsystem of iPfal19, curated P. falciparum 3D7 (maureencarey/paradigm), a genome-scale metabolic model of Plasmodium falciparum 3D7. It holds 218 reactions.

Boundary reactions, extracellular, both ways: 4-Aminobutanoate; Acetate; Acetaldehyde; Adenine; Adenosine; 2-Oxoglutarate; L-Alanine; L-Arginine; L-Asparagine; L-Aspartate; Choline; Chsterol c; Citrate; CO2; L-Cysteine; Deoxyadenosine; diacylglycerols (total); Decanoate (n-C10:0); Dodecanoate (n-C12:0); Deoxyguanosine; Deoxyinosine; Ethanolamine; Fe2+; 6-hydroxymethyl dihydropterin; Folate; 4-Aminobenzoate; Formate; D-Fructose; Fumarate; D-Glucosamine; D-Glucosamine 6-phosphate; D-Glucose; L-Glutamine; L-Glutamate; Glycine; Glycerol; Guanosine; Oxidized glutathione; Reduced glutathione; Guanine; H+; H2O; Hydrogen peroxide; Hexadecanoate (n-C16:0); Hexadecenoate (n-C16:1); L-Histidine; L-Homocysteine; Hexanoate (n-C6:0); Hypoxanthine; L-Isoleucine; Phosphatidyl 1D myo inositol; Myo-Inositol; Inosine; D-Lactate; L-Leucine; L-Lysine; L-Malate; Maltose; D-Mannose; L-Methionine; Nicotinate; Ammonium; Nicotinamide; Nitric oxide; Nitrite; Nitrate; O2; Superoxide anion; Octadecanoate (n-C18:0); Octadecenoate (n-C18:1); Octanoate (n-C8:0); Ornithine; L-Phenylalanine; Phosphatidylethanolamine; Phosphatidylcholine; Phosphate; (R)-Pantothenate; L-Proline; Putrescine; Pyruvate; Riboflavin C17H20N4O6; D-Sorbitol; L-Serine; Sulfate; Spermidine; Succinate; Thiamin; L-Threonine; L-Tryptophan; Tetradecanoate (n-C14:0); Tetradecenoate (n-C14:1); L-Tyrosine; Urea; L-Valine; Xanthine; 4-Amino-5-hydroxymethyl-2-methylpyrimidine; S-Adenosyl-L-methionine; Propionate (n-C3:0); phosphatidylinositol; Sn-Glycero-3-phosphocholine; Sn-Glycero-3-phospho-1-inositol; Glycerophosphoserine; Dolichol C15H28O; Selenide; 2-Acyl-sn-glycero-3-phosphoethanolamine (n-C12:0); 2-Acyl-sn-glycero-3-phosphoethanolamine (n-C14:0); 2-Acyl-sn-glycero-3-phosphoethanolamine (n-C14:1); 2-Acyl-sn-glycero-3-phosphoethanolamine (n-C16:0); 2-Acyl-sn-glycero-3-phosphoethanolamine (n-C16:1); 2-Acyl-sn-glycero-3-phosphoethanolamine (n-C18:0); 2-Acyl-sn-glycero-3-phosphoethanolamine (n-C18:1); 2-Acyl-sn-glycero-3-phosphoglycerol (n-C12:0); 2-Acyl-sn-glycero-3-phosphoglycerol (n-C14:0); 2-Acyl-sn-glycero-3-phosphoglycerol (n-C14:1); 2-Acyl-sn-glycero-3-phosphoglycerol (n-C16:0); 2-Acyl-sn-glycero-3-phosphoglycerol (n-C16:1); 2-Acyl-sn-glycero-3-phosphoglycerol (n-C18:0); 2-Acyl-sn-glycero-3-phosphoglycerol (n-C18:1); 2-dodecanoyl-sn-glycerol 3-phosphate; 1D myo Inositol 1 3 4 5 6 pentakisphosphate; 1D myo Inositol 1 3 4 5 tetrakisphosphate; 1D-myo-Inositol 1,3,4-trisphosphate; 1D myo Inositol 1 4 5 6 tetrakisphosphate; 1D myo Inositol 1 4 5 trisphosphate; 1D-myo-Inositol 1,4-bisphosphate; 1D-myo-Inositol 1-phosphate; 1D-myo-Inositol 3,4-bisphosphate; 1D-myo-Inositol 4-phosphate; DIMP C10H12N4O7P; Asn X Ser FSLASH Thr l; Methylglyoxal; L-Prolinylglycine; 3',5'-Cyclic GMP; CAMP; D-glucosyl-N-acylsphingosine; Sphingomyelin (generic); glutathione-protein conjugate (extracellular); 1,2-Diacyl-sn-glycerol (didodecanoyl, n-C12:0); 1,2-Diacyl-sn-glycerol (ditetradecanoyl, n-C14:0); 1,2-Diacyl-sn-glycerol (ditetradec-7-enoyl, n-C14:1); 1,2-Diacyl-sn-glycerol (dihexadecanoyl, n-C16:0); 1,2-Diacyl-sn-glycerol (dihexadec-9-enoyl, n-C16:1); 1,2-Diacyl-sn-glycerol (dioctadecanoyl, n-C18:0); 1,2-Diacyl-sn-glycerol (dioctadec-11-enoyl, n-C18:1); 4-Amino-5-hydroxymethyl-2-methylpyrimidine; 6-hydroxymethyl dihydropterin; L Cystine; Rtotal c; Rtotalcoa c; CDP-Diacylglycerol.

Boundary reactions, extracellular, both ways: CDP-1,2-didodecanoylglycerol; CDP-1,2-dihexadec-9-enoylglycerol; CDP-1,2-dihexadecanoylglycerol; CDP-1,2-dioctadec-11-enoylglycerol; CDP-1,2-dioctadecanoylglycerol; CDP-1,2-ditetradec-7-enoylglycerol; CDP-1,2-ditetradecanoylglycerol; diacylglycerols (total); Decanoyl-CoA (n-C10:0CoA); Dodecanoyl-CoA (n-C12:0CoA); Periplasmic protein disulfide isomerase I (oxidized); Periplasmic protein disulfide isomerase I (reduced); Glycocholate; D-Glucose; host hemoglobin; Bicarbonate; Hexadecenoyl-CoA (n-C16:1CoA); Hexacosanoate n C260; Hexanoyl-CoA (n-C6:0CoA); Octanoyl-CoA (n-C8:0CoA); Octadecenoyl-CoA (n-C18:1CoA); Oxalate; Adenosine 3',5'-bisphosphate; Phosphatidylcholine; Phosphatidylethanolamine (didodecanoyl, n-C12:0); Phosphatidylethanolamine (ditetradecanoyl, n-C14:0); Phosphatidylethanolamine (ditetradec-7-enoyl, n-C14:1); Phosphatidylethanolamine (dihexadecanoyl, n-C16:0); Phosphatidylethanolamine (dihexadec-9enoyl, n-C16:1); Phosphatidylethanolamine (dioctadecanoyl, n-C18:0); Phosphatidylethanolamine (dioctadec-11-enoyl, n-C18:1); Phosphatidylethanolamine; Palmitoyl-CoA (n-C16:0CoA); (R)-Pantothenate; Phosphatidyl 1D myo inositol; Pyridoxamine; Pyridoxal; Pyridoxine; Stearoyl-CoA (n-C18:0CoA); Tetradecanoyl-CoA (n-C14:0CoA); Tetradecenoyl-CoA (n-C14:1CoA); Cholesterol ester; hemozoin; oxidized glutathione and protein; 5,10-Methylenetetrahydrofolate.

Boundary reactions, extracellular, enters the system: host hemoglobin.

Boundary reactions, cytosol, enters the system: Reduced thioredoxin.

Boundary reactions, cytosol, leaves the system: Protoporphyrin; Flavin adenine dinucleotide reduced; lipid; degraded heme.

Boundary reactions, extracellular, leaves the system: hemozoin; oxidized glutathione and protein; protein; L-Lactate; ADPribose.

Boundary reactions, apicoplast, leaves the system: Adenosine 3',5'-bisphosphate.

Boundary reactions, cytosol, both ways: hydroperoxy group on protein; hydroxyl group on protein; Protein dithiol; Protein disulfide.

Boundary reactions, apicoplast, both ways: hydroperoxy group on protein; hydroxyl group on protein; Protein dithiol; Protein disulfide.

Boundary reactions, mitochondria, both ways: Protein dithiol; Protein disulfide.

Boundary reactions, food_vacuole, leaves the system: degraded heme.